Cardiolipin Biosynthesis CL(i-12:0/i-19:0/i-22:0/i-17:0) (SMP0053622, PW054530)

Organism: Homo sapiens
Category: Disease

Reactions
1. NADH + Dihydroxyacetone phosphate + Hydrogen Ion => NAD + Glycerol 3-phosphate; catalyst: Glycerol-3-phosphate dehydrogenase [NAD(+)], cytoplasmic (GPD1)
2. Isododecanoyl-CoA + Glycerol 3-phosphate => Coenzyme A + LPA(i-12:0/0:0); catalyst: Glycerol-3-phosphate acyltransferase 1, mitochondrial (GPAM)
3. LPA(i-12:0/0:0) + Isononadecanoyl-CoA => Coenzyme A + PA(i-12:0/i-19:0); catalyst: 1-acyl-sn-glycerol-3-phosphate acyltransferase epsilon (AGPAT5)
4. Cytidine triphosphate + PA(i-12:0/i-19:0) => CDP-DG(i-12:0/i-19:0) + Pyrophosphate; catalyst: Phosphatidate cytidylyltransferase 2 (CDS2); EC 2.7.7.41
5. CDP-DG(i-12:0/i-19:0) + Glycerol 3-phosphate => Cytidine monophosphate + PGP(i-12:0/i-19:0); catalyst: CDP-diacylglycerol--glycerol-3-phosphate 3-phosphatidyltransferase, mitochondrial (PGS1); EC 2.7.8.5
6. Water + PGP(i-12:0/i-19:0) => PG(i-12:0/i-19:0) + Phosphate; catalyst: Phosphatidylglycerophosphatase and protein-tyrosine phosphatase 1 (PTPMT1)
7. CDP-DG(i-22:0/i-17:0) + PG(i-12:0/i-19:0) => Cytidine monophosphate + CL(i-12:0/i-19:0/i-22:0/i-17:0); catalyst: Cardiolipin synthase (CRLS1)

Linked pathways
Glycolysis via Dihydroxyacetone phosphate

Proteins
Phosphatidate cytidylyltransferase 2 (CDS2, O95674); Cardiolipin synthase (CRLS1, Q9UJA2); CDP-diacylglycerol--glycerol-3-phosphate 3-phosphatidyltransferase, mitochondrial (PGS1, Q32NB8); Glycerol-3-phosphate acyltransferase 1, mitochondrial (GPAM, Q9HCL2); Glycerol-3-phosphate dehydrogenase [NAD(+)], cytoplasmic (GPD1, P21695); Phosphatidylglycerophosphatase and protein-tyrosine phosphatase 1 (PTPMT1, Q8WUK0); 1-acyl-sn-glycerol-3-phosphate acyltransferase epsilon (AGPAT5, Q9NUQ2)

Metabolites
CDP-DG(i-12:0/i-19:0); CDP-DG(i-22:0/i-17:0); CL(i-12:0/i-19:0/i-22:0/i-17:0); Coenzyme A; Cytidine monophosphate; Cytidine triphosphate; Dihydroxyacetone phosphate; Glycerol 3-phosphate; Hydrogen Ion; Isododecanoyl-CoA; Isononadecanoyl-CoA; LPA(i-12:0/0:0); NAD; NADH; PA(i-12:0/i-19:0); PG(i-12:0/i-19:0); PGP(i-12:0/i-19:0); Phosphate; Pyrophosphate; Water

Summary
Cardiolipin (CL) is an important component of the inner mitochondrial membrane where it constitutes about 20% of the total lipid composition. It is essential for the optimal function of numerous enzymes that are involved in mitochondrial energy metabolism. (Wikipedia) Cardiolipin biosynthesis occurs mainly in the mitochondria, but there also exists an alternative synthesis route for CDP-diacylglycerol that takes place in the endoplasmic reticulum. This second route may supplement this pathway. All membrane-localized enzymes are coloured dark green in the image. First, dihydroxyacetone phosphate (or glycerone phosphate) from glycolysis is used by the cytosolic enzyme glycerol-3-phosphate dehydrogenase [NAD(+)] to synthesize sn-glycerol 3-phosphate. Second, the mitochondrial outer membrane enzyme glycerol-3-phosphate acyltransferase esterifies an acyl-group to the sn-1 position of sn-glycerol 3-phosphate to form 1-acyl-sn-glycerol 3-phosphate (lysophosphatidic acid or LPA). Third, the enzyme 1-acyl-sn-glycerol-3-phosphate acyltransferase converts LPA into phosphatidic acid (PA or 1,2-diacyl-sn-glycerol 3-phosphate) by esterifying an acyl-group to the sn-2 position of the glycerol backbone. PA is then transferred to the inner mitochondrial membrane to continue cardiolipin synthesis. Fourth, magnesium-dependent phosphatidate cytidylyltransferase catalyzes the conversion of PA into CDP-diacylglycerol. Fifth, CDP-diacylglycerol--glycerol-3-phosphate 3-phosphatidyltransferase synthesizes phosphatidylglycerophosphate (PGP). Sixth, phosphatidylglycerophosphatase and protein-tyrosine phosphatase dephosphorylates PGP to form phosphatidylglycerol (PG). Last, cardiolipin synthase catalyzes the synthesis of cardiolipin by transferring a phosphatidyl group from a second CDP-diacylglycerol to PG. It requires a divalent metal cation cofactor. Newly synthesized cardiolipins undergo remodeling, a process carried out by the enzyme tafazzin. A mutated tafazzin gene disrupts this post-synthetic remodeling and causes Barth syndrome (BTHS), an X-linked human disease (PMID: 16973164). BTHS patients seem to lack acyl specificity and consequently, many potential cardiolipin species can exist (PMID: 16226238).

References
PMID 16678169, PMID 21173190, PMID 22409430, PMID 18238778, PMID 16460752, PMID 24549054, PMID 7772607, PMID 14702039, PMID 17974005